Pathway: Pyruvate metabolism - Zymomonas mobilis subsp. mobilis ATCC 10988
KEGG pathway zmm00620
Organism: Zymomonas mobilis subsp. mobilis ATCC 10988 (Prokaryotes > Bacteria > Alphaproteobacteria > Zymomonas)
The steps and any description are KEGG's general ones. This genome's genes are matched to them by orthology.
Class: Metabolism > Carbohydrate metabolism

Pyruvate oxidation, pyruvate => acetyl-CoA (module M00307, complete in this genome):
1. Pyruvate + Thiamin diphosphate => 2-(alpha-Hydroxyethyl)thiamine diphosphate. Pyruvate + Thiamin diphosphate <=> 2-(alpha-Hydroxyethyl)thiamine diphosphate + CO2 (R00014, EC 1.2.4.1). Catalysed by pyruvate dehydrogenase E1 component subunit alpha: Zmob_1532; pyruvate dehydrogenase E1 component subunit beta: Zmob_1533.
2. 2-(alpha-Hydroxyethyl)thiamine diphosphate + Enzyme N6-(lipoyl)lysine <=> [Dihydrolipoyllysine-residue acetyltransferase] S-acetyldihydrolipoyllysine + Thiamin diphosphate (R03270, EC 1.2.4.1). Catalysed by pyruvate dehydrogenase E1 component subunit alpha: Zmob_1532; pyruvate dehydrogenase E1 component subunit beta: Zmob_1533.
3. [Dihydrolipoyllysine-residue acetyltransferase] S-acetyldihydrolipoyllysine <=> Acetyl-CoA + Enzyme N6-(dihydrolipoyl)lysine. Acetyl-CoA + Enzyme N6-(dihydrolipoyl)lysine <=> CoA + [Dihydrolipoyllysine-residue acetyltransferase] S-acetyldihydrolipoyllysine (R02569, EC 2.3.1.12). Catalysed by pyruvate dehydrogenase E2 component (dihydrolipoyllysine-residue acetyltransferase): Zmob_1035.
  Alternative to steps 1-3: Pyruvate => Acetyl-CoA. Pyruvate + CoA + NAD+ <=> Acetyl-CoA + CO2 + NADH + H+ (R00209, EC 1.2.1.104). Catalysed by pyruvate dehydrogenase E1 component subunit alpha: Zmob_1532; pyruvate dehydrogenase E1 component subunit beta: Zmob_1533; dihydrolipoyl dehydrogenase: Zmob_1037; pyruvate dehydrogenase E2 component (dihydrolipoyllysine-residue acetyltransferase): Zmob_1035.
4. Enzyme N6-(dihydrolipoyl)lysine <=> Enzyme N6-(lipoyl)lysine. Enzyme N6-(dihydrolipoyl)lysine + NAD+ <=> Enzyme N6-(lipoyl)lysine + NADH + H+ (R07618, EC 1.8.1.4). Catalysed by dihydrolipoyl dehydrogenase: Zmob_1037.

Further reactions:
  Phosphoenolpyruvate => Oxaloacetate. Orthophosphate + Oxaloacetate <=> H2O + Phosphoenolpyruvate + CO2 (R00345, EC 4.1.1.31). Catalysed by phosphoenolpyruvate carboxylase: Zmob_1625.
  Phosphoenolpyruvate => Pyruvate. ATP + Pyruvate <=> ADP + Phosphoenolpyruvate (R00200, EC 2.7.1.40). Catalysed by pyruvate kinase: Zmob_0682.
  Acetyl-CoA + Formate <=> Pyruvate. Acetyl-CoA + Formate <=> CoA + Pyruvate (R00212, EC 2.3.1.54). Catalysed by formate C-acetyltransferase: Zmob_1564.
  Acetyl-CoA => (R)-2-Hydroxybutane-1,2,4-tricarboxylate. Acetyl-CoA + H2O + 2-Oxoglutarate <=> (R)-2-Hydroxybutane-1,2,4-tricarboxylate + CoA (R00271, EC 2.3.3.14). Catalysed by homocitrate synthase NifV: Zmob_1319.
  (S)-Malate <=> Pyruvate. (S)-Malate + NAD+ <=> Pyruvate + CO2 + NADH + H+ (R00214, EC 1.1.1.38). Catalysed by malate dehydrogenase (oxaloacetate-decarboxylating): Zmob_1237.
  Acetyl-CoA => Malonyl-CoA. ATP + Acetyl-CoA + HCO3- <=> ADP + Orthophosphate + Malonyl-CoA (R00742, EC 6.4.1.2). Catalysed by acetyl-CoA carboxylase, biotin carboxylase subunit: Zmob_0553; acetyl-CoA carboxylase carboxyl transferase subunit alpha: Zmob_1123; acetyl-CoA carboxylase carboxyl transferase subunit beta: Zmob_1108; acetyl-CoA carboxylase biotin carboxyl carrier protein: Zmob_0552.
  Acetyl-CoA => alpha-Isopropylmalate. alpha-Isopropylmalate + CoA <=> Acetyl-CoA + 3-Methyl-2-oxobutanoic acid + H2O (R01213, EC 2.3.3.13). Catalysed by 2-isopropylmalate synthase: Zmob_0400.
  Pyruvate <=> (R)-Lactate. (R)-Lactate + Quinone <=> Pyruvate + Hydroquinone (R11591, EC 1.1.5.12). Catalysed by D-lactate dehydrogenase (quinone): Zmob_0814.
  (R)-Lactate <=> Pyruvate. (R)-Lactate + NAD+ <=> Pyruvate + NADH + H+ (R00704, EC 1.1.1.28). Catalysed by D-lactate dehydrogenase (quinone): Zmob_0814; D-lactate dehydrogenase: Zmob_0098.
  Phosphoenolpyruvate => Pyruvate. Nucleoside triphosphate + Pyruvate <=> NDP + Phosphoenolpyruvate (R02320, EC 2.7.1.40). Catalysed by pyruvate kinase: Zmob_0682.
  (S)-Malate <=> Fumarate. (S)-Malate <=> Fumarate + H2O (R01082, EC 4.2.1.2). Catalysed by fumarate hydratase, class I: Zmob_0042.
  Ethanol <=> Acetaldehyde. Ethanol + NAD+ <=> Acetaldehyde + NADH + H+ (R00754, EC 1.1.1.1). Catalysed by S-(hydroxymethyl)glutathione dehydrogenase / alcohol dehydrogenase: Zmob_1418; alcohol dehydrogenase, propanol-preferring: Zmob_0100; alcohol dehydrogenase: Zmob_1541.
  (R)-S-Lactoylglutathione => (R)-Lactate. (R)-S-Lactoylglutathione + H2O <=> Glutathione + (R)-Lactate (R01736, EC 3.1.2.6). Catalysed by hydroxyacylglutathione hydrolase: Zmob_0527, Zmob_0514.
  (R)-Lactaldehyde <=> Methylglyoxal. (R)-Lactaldehyde + NAD+ <=> Methylglyoxal + NADH + H+ (R02527, EC 1.1.1.79). Catalysed by glyoxylate/hydroxypyruvate reductase: Zmob_1284.
  (R)-S-Lactoylglutathione <=> Methylglyoxal. (R)-S-Lactoylglutathione <=> Glutathione + Methylglyoxal (R02530, EC 4.4.1.5). Catalysed by lactoylglutathione lyase: Zmob_0526.

Modules complete in this genome:
  Pyruvate oxidation, pyruvate => acetyl-CoA (M00307)
